Pantothenate and CoA biosynthesis in Lactobacillus iners
Subsystem of Lactobacillus iners LactinV 09V1-c (Tjmoutinho/Lactobacillus), a genome-scale metabolic model of Lactobacillus iners. It holds 9 reactions and 4 genes.
The model file names no subsystems; reactions are grouped by the subsystem or pathway that their identifiers have in BiGG, VMH, KEGG or MetaCyc, so a group may be only a fragment of its pathway.

1. ATP:pantothenate 4'-phosphotransferase, EC 2.7.1.33
   ATP + PAN <-> ADP + H+ + 4-phosphopantothenate  (cytosol)
   Genes: 879299_._3_._peg_._661 or 879299_._3_._peg_._661

2. (R)-4'-Phosphopantothenate:L-cysteine ligase, EC 6.3.2.5
   CTP + L-Cysteine + 4-phosphopantothenate -> PPi + CMP + 2 H+ + (R)-4'-Phosphopantothenoyl-L-cysteine  (cytosol)
   Genes: 879299_._3_._peg_._248

3. ATP:pantothenate 4'-phosphotransferase, EC 2.7.1.33
   ATP + N-Pantothenoylcysteine <-> ADP + H+ + (R)-4'-Phosphopantothenoyl-L-cysteine  (cytosol)
   Genes: 879299_._3_._peg_._661

4. N-[(R)-4'-Phosphopantothenoyl]-L-cysteine carboxy-lyase, EC 4.1.1.36
   H+ + (R)-4'-Phosphopantothenoyl-L-cysteine -> CO2 + Phosphopantetheine  (cytosol)
   Genes: 879299_._3_._peg_._248 and 879299_._3_._peg_._248

5. ATP:pantetheine-4'-phosphate adenylyltransferase, EC 2.7.7.3
   ATP + Phosphopantetheine <-> PPi + Dephospho-CoA  (cytosol)
   Genes: 879299_._3_._peg_._920

6. ATP:dephospho-CoA 3'-phosphotransferase, EC 2.7.1.24
   ATP + Dephospho-CoA -> ADP + CoA + H+  (cytosol)
   Genes: 879299_._3_._peg_._824

7. ATP:pantothenate 4'-phosphotransferase, EC 2.7.1.33, 2.7.1.34
   ATP + Pantetheine <-> ADP + H+ + Phosphopantetheine  (cytosol)
   Genes: 879299_._3_._peg_._661

8. [Acyl-carrier-protein] 4'-pantetheine-phosphohydrolase, EC 3.1.4.14
   2 H+ + Phosphopantetheine + apo-ACP -> H2O + ACP  (cytosol)

9. (R)-4'-Phosphopantothenate:L-cysteine ligase, EC 6.3.2.5, 6.3.2.51
   ATP + L-Cysteine + 4-phosphopantothenate -> PPi + AMP + 2 H+ + (R)-4'-Phosphopantothenoyl-L-cysteine  (cytosol)
   Genes: 879299_._3_._peg_._248